Transport in Gardnerella vaginalis
Subsystem of 2702.92 (emmamglass/bacterialvaginosis_interactions), a genome-scale metabolic model of Gardnerella vaginalis. It holds 66 reactions.
The model file names no subsystems; reactions are grouped by the subsystem or pathway that their identifiers have in BiGG, VMH, KEGG or MetaCyc, so a group may be only a fragment of its pathway.

1. Chloride/Proton Antiport (rxn08233_c)
   2 Cl- [extracellular] + H+ [extracellular] <=> H+ [cytosol] + 2 Cl- [cytosol]

2. catechol transport via diffusion ( periplasm) (rxn12790_c)
   Catechol [extracellular] <=> Catechol [cytosol]

3. farnesyl diphosphate transport (mitochondrial) (rxn13290_c)
   Farnesyldiphosphate [extracellular] <=> Farnesyldiphosphate [cytosol]

4. Dicarboxylate/tricarboxylate carrier (oaa:cit) (rxn34518_c)
   Oxaloacetate [extracellular] + Citrate [extracellular] <=> Oxaloacetate [cytosol] + Citrate [cytosol]

5. malate/oxaloacetate shuttle (rxn09836_c)
   L-Malate [extracellular] + Oxaloacetate [extracellular] <=> Oxaloacetate [cytosol] + L-Malate [cytosol]

6. Fe (III) Reductase (methylmenaquinone 7: 2H per 2 e-) (rxn13703_c)
   2 fe3 [extracellular] + methymenaquinol 7 [extracellular] <=> 2 Fe2+ [cytosol] + methylmenaquinone 7 [cytosol] + 2 H+ [cytosol]

7. Tetrathionate Reductase (rxn13752_c)
   Tetrathionate [extracellular] + methymenaquinol 7 [extracellular] <=> 2 H2S2O3 [cytosol] + methylmenaquinone 7 [cytosol]

8. Trithionate Reductase (rxn30532_c)
   Trithionate [extracellular] + Ubiquinol-8 [extracellular] <=> Sulfite [cytosol] + H2S2O3 [cytosol] + Ubiquinone-8 [cytosol]

9. sulfate transport exchange via proton symport (rxn10604_c)
   H+ [extracellular] + Sulfite [extracellular] <=> H+ [cytosol] + Sulfite [cytosol]

10. Sulfite Reductase (methylmenaquinone) (rxn13746_c)
   Sulfite [extracellular] + 3 methymenaquinol 7 [extracellular] <=> 3 H2O [cytosol] + H2S [cytosol] + 3 methylmenaquinone 7 [cytosol]

11. Co(III) Reductase: S. oneidensis (rxn13679_c)
   methymenaquinol 7 [extracellular] + 2 Co3+ [extracellular] <=> 2 H+ [cytosol] + 2 Co2+ [cytosol] + methylmenaquinone 7 [cytosol]

12. cobalt (Co+2) transport via diffusion (extracellular to periplasm) (rxn08241_c)
   Co2+ [extracellular] <=> Co2+ [cytosol]

13. Acyl-[acyl-carrier-protein] transporter, mitochondrial (rxn13152_c)
   Acetyl-ACP [extracellular] <=> Acetyl-ACP [cytosol]

14. Intracellular_FADH2_transport (rxn31570_c)
   FADH2 [extracellular] <=> FADH2 [cytosol]

15. 5-Methyltetrahydrofolate mitochondrial transport via diffusion (rxn09789_c)
   5-Methyltetrahydrofolate [extracellular] <=> 5-Methyltetrahydrofolate [cytosol]

16. TRANS-RXN0-478.cp (rxn29218_c)
   Selenate [extracellular] + H2O [extracellular] + ATP [cytosol] <=> ADP [cytosol] + Phosphate [cytosol] + H+ [cytosol] + Selenate [cytosol]

17. Trans-Rxnavi-26568.Ce (rxn05468_c)
   O2 [extracellular] <=> O2 [cytosol]

18. electrogenic potassium:proton antiport (rxn41398_c)
   K+ [extracellular] + 2 H+ [extracellular] <=> K+ [cytosol] + 2 H+ [cytosol]

19. 3-Methyl-2-oxopentanoate transport, diffusion, mitochondrial (rxn09798_c)
   3MOP [extracellular] <=> 3MOP [cytosol]

20. UDP-N-acetyl-D-glucosamine transport via diffusion (extracellular to periplasm) (rxn09342_c)
   UDP-N-acetylglucosamine [extracellular] <=> UDP-N-acetylglucosamine [cytosol]

21. fructoselysine transporter via diffusion (extracellular) (rxn08534_c)
   fructoselysine [extracellular] <=> fructoselysine [cytosol]

22. all-trans-Octaprenyl diphosphate (rxn09732_c)
   Farnesylfarnesylgeraniol [extracellular] <=> Farnesylfarnesylgeraniol [cytosol]

23. Transport of dethiobiotin, mitochondrial (rxn13121_c)
   Dethiobiotin [extracellular] <=> Dethiobiotin [cytosol]

24. dAMP transport via diffusion (extracellular to periplasm) (rxn08303_c)
   dAMP [extracellular] <=> dAMP [cytosol]

25. magnesium (Mg+2) transport in/out via proton antiport (periplasm) (rxn08921_c)
   Mg [extracellular] + 2 H+ [extracellular] <=> 2 H+ [cytosol] + Mg [cytosol]

26. calcium transport in/out via proton antiporter (rxn05514_c), EC 2.A.19.-.-
   Ca2+ [extracellular] + H+ [extracellular] <=> Ca2+ [cytosol] + H+ [cytosol]

27. TRANS-RXN0-479.cp (rxn29219_c)
   Selenite [extracellular] + H2O [extracellular] + ATP [cytosol] <=> ADP [cytosol] + Phosphate [cytosol] + H+ [cytosol] + Selenite [cytosol]

28. Dipeptide transport (ala-his) (rxn30265_c)
   L-ala-L-his [extracellular] <=> L-ala-L-his [cytosol]

29. TRANS-RXN0-480.cp (rxn29220_c)
   Selenocysteine [extracellular] <=> Selenocysteine [cytosol]

30. Dipeptide transport (ala-leu) (rxn30267_c)
   L-ala-L-leu [extracellular] <=> L-ala-L-leu [cytosol]

31. Dipeptide transport (met-ala) (rxn30281_c)
   L-met-L-ala [extracellular] <=> L-met-L-ala [cytosol]

32. Acyl-[acyl-carrier-protein] transporter (rxn32377_c)
   hexadecanoyl-acp [extracellular] <=> hexadecanoyl-acp [cytosol]

33. L-Prolinylglycine transport via diffusion (extracellular to periplasm) (rxn09190_c)
   L-Prolinylglycine [extracellular] <=> L-Prolinylglycine [cytosol]

34. Trans-Rxnavi-26433.Ce.Brachyexp.Cpd0-1133_Cpd0-1133 (rxn29456_c)
   Celloheptaose [extracellular] <=> Celloheptaose [cytosol]

35. Mitochondrial thiamine pyrophosphate carrier 1 (rxn13096_c)
   TPP [extracellular] <=> TPP [cytosol]

36. 3-methyl-2-oxobutanoate transport, diffusion, mitochondrial (rxn09799_c)
   3-Methyl-2-oxobutanoate [extracellular] <=> 3-Methyl-2-oxobutanoate [cytosol]

37. LalaDgluMdapDala (pentapeptide) transport via diffusion (extracellular to periplasm) (rxn08009_c)
   L-alanine-D-glutamate-meso-2,6-diaminoheptanedioate-D-alanine [extracellular] <=> L-alanine-D-glutamate-meso-2,6-diaminoheptanedioate-D-alanine [cytosol]

38. manganese transport in via permease (no H+) (rxn08947_c)
   Mn2+ [extracellular] <=> Mn2+ [cytosol]

39. fatty acid peroxisomal transport via ABC system (rxn09851_c)
   Tetradecenoyl-CoA [extracellular] + H2O [extracellular] + ATP [cytosol] <=> ADP [cytosol] + Phosphate [cytosol] + H+ [cytosol] + Tetradecenoyl-CoA [cytosol]

40. fatty acid peroxisomal transport (rxn09842_c)
   tetracosanoate [extracellular] <=> tetracosanoate [cytosol]

41. sphinganine 1-phosphate endoplasmic reticular transport (rxn13396_c)
   Sphinganine 1-phosphate [extracellular] <=> Sphinganine 1-phosphate [cytosol]

42. squalene endoplamic reticular transport (rxn09639_c)
   Supraene [extracellular] <=> Supraene [cytosol]

43. Quinolinate reversible mitochondrial transport (rxn09716_c)
   Quinolinate [extracellular] <=> Quinolinate [cytosol]

44. D-alanyl-D-alanine (DalaDala) transport via diffusion (extracellular to periplasm) (rxn08099_c)
   Ala-Ala [extracellular] <=> Ala-Ala [cytosol]

45. Dipeptide transport (ala-gln) (rxn30269_c)
   L-ala-L-gln [extracellular] <=> L-ala-L-gln [cytosol]

46. - (rxn32288_c)
   Malonyl-CoA [extracellular] <=> Malonyl-CoA [cytosol]

47. Cotransport of L-alanine and H+ (rxn47859_c)
   2 L-Alanine [extracellular] + 2 H+ [extracellular] <=> 2 L-Alanine [cytosol] + 2 H+ [cytosol]

48. Cotransport of L-serine and H+ (rxn42988_c)
   2 L-Serine [extracellular] + 2 H+ [extracellular] <=> 2 L-Serine [cytosol] + 2 H+ [cytosol]

49. Ferric Iron Updtake (Oxidizing), Plasma Membrane (rxn34424_c)
   O2 [extracellular] + 4 H+ [extracellular] + 4 Fe2+ [extracellular] <=> 2 H2O [cytosol] + 4 fe3 [cytosol]

50. L-Lysine Transport Out Via Proton Antiport Reversible (rxn05305_c)
   L-Lysine [extracellular] + H+ [extracellular] <=> L-Lysine [cytosol] + H+ [cytosol]

51. Trans-Rxnbwi-115362.Ce.Maizeexp.Asn_Asn (rxn05220_c)
   L-Asparagine [extracellular] <=> L-Asparagine [cytosol]

52. ATP phosphohydrolase (polar-amino-acid-importing) (rxn18579_c), EC 3.6.3.21
   H2O [extracellular] + ATP [cytosol] + L-Tyrosine [extracellular] => ADP [cytosol] + Phosphate [cytosol] + H+ [cytosol] + L-Tyrosine [cytosol]

53. Cotransport of L-cysteine and H+ (rxn47074_c)
   2 H+ [extracellular] + 2 L-Cysteine [extracellular] <=> 2 H+ [cytosol] + 2 L-Cysteine [cytosol]

54. D-Glucose Transport Via Pep:Pyr Pts (rxn05226_c)
   D-Glucose [extracellular] + Phosphoenolpyruvate [cytosol] => Pyruvate [cytosol] + D-glucose-6-phosphate [cytosol]

55. sodium independent glutamine/arginine exchange (rxn27379_c)
   L-Arginine [extracellular] + L-Glutamine [extracellular] <=> L-Arginine [cytosol] + L-Glutamine [cytosol]

56. Cotransport of L-glycine and H+ (rxn42058_c)
   2 Glycine [extracellular] + 2 H+ [extracellular] <=> 2 Glycine [cytosol] + 2 H+ [cytosol]

57. Trans-Rxnbwi-115637.Ce.Maizeexp.Thr_Thr (rxn05300_c)
   H+ [extracellular] + L-Threonine [extracellular] <=> H+ [cytosol] + L-Threonine [cytosol]

58. Cotransport of L-leucine and H+ (rxn46214_c)
   2 H+ [extracellular] + 2 L-Leucine [extracellular] <=> 2 H+ [cytosol] + 2 L-Leucine [cytosol]

59. L-Isoleucine Transport In Via Sodium Symport (rxn05241_c)
   L-Isoleucine [extracellular] + Na+ [extracellular] <=> L-Isoleucine [cytosol] + Na+ [cytosol]

60. Cotransport of L-phenylalanine and H+ (rxn40745_c)
   2 L-Phenylalanine [extracellular] + 2 H+ [extracellular] <=> 2 L-Phenylalanine [cytosol] + 2 H+ [cytosol]

61. Cotransport of L-histidine and H+ (rxn44825_c)
   2 H+ [extracellular] + 2 L-Histidine [extracellular] <=> 2 H+ [cytosol] + 2 L-Histidine [cytosol]

62. - (rxn32502_c)
   L-Glutamate [extracellular] + L-Proline [extracellular] <=> L-Glutamate [cytosol] + L-Proline [cytosol]

63. aspartate-glutamate peroxisomal shuttle (rxn09865_c)
   L-Glutamate [extracellular] + L-Aspartate [extracellular] <=> L-Glutamate [cytosol] + L-Aspartate [cytosol]

64. Trans-Rxnbwi-115637.Ce.Maizeexp.Val_Val (rxn05669_c)
   H+ [extracellular] + L-Valine [extracellular] <=> H+ [cytosol] + L-Valine [cytosol]

65. Nonpolar-Amino-Acid-Transporting Atpase (rxn18585_c), EC 3.6.3.22
   H2O [extracellular] + ATP [cytosol] + L-Tryptophan [extracellular] => ADP [cytosol] + Phosphate [cytosol] + L-Tryptophan [cytosol] + H+ [cytosol]

66. Cotransport of L-methionine and H+ (rxn47471_c)
   2 L-Methionine [extracellular] + 2 H+ [extracellular] <=> 2 L-Methionine [cytosol] + 2 H+ [cytosol]